One subsystem of Path2Models BMID000000142376, a genome-scale metabolic model of Staphylococcus aureus (strain ECT-R 2): 1 reaction and 1 gene.
The model assigns no subsystems; reactions are grouped by the KEGG pathway of their KEGG reaction, so a group may be only a fragment of its pathway. Arrows are two-way because the pipeline did not curate directions.

1. farnesyl-diphosphate:farnesyl-diphosphate farnesyltransferase, EC 2.5.1.-, 2.5.1.103, 2.5.1.21, 2.5.1.96
   2 Farnesyl diphosphate ⇌ diphosphate(3-) + presqualene diphosphate  (intracellular)
   Genes: ECTR2_2415

Subsystem: Steroid biosynthesis